PWY-8425 in an organism or community that the file does not name
Subsystem of GCA_900200035.1 (dienerlab/2026_strain_course), a genome-scale metabolic model of an organism or community that the file does not name. It holds 33 reactions and 15 genes.

1. Succinyl-CoA:acetyl-CoA C-acyltransferase (rxn00598_c0), EC 2.3.1.16, 2.3.1.9
   CoA + 3-Oxoadipyl-CoA → Acetyl-CoA + Succinyl-CoA  (cytosol)
   Genes: FZTC01000007_1_82 or FZTC01000019_1_107 or FZTC01000019_1_573 or FZTC01000022_1_259 or FZTC01000023_1_88 or FZTC01000034_1_29

2. Acetyl-CoA:acetyl-CoA C-acetyltransferase (rxn00178_c0), EC 2.3.1.16, 2.3.1.9
   2 Acetyl-CoA ⇌ CoA + Acetoacetyl-CoA  (cytosol)
   Genes: FZTC01000007_1_82 or FZTC01000019_1_107 or FZTC01000019_1_573 or FZTC01000022_1_259 or FZTC01000023_1_88 or FZTC01000034_1_29

3. (R)-3-Hydroxybutanoyl-CoA:NADP+ oxidoreductase (rxn01453_c0), EC 1.1.1.36
   H+ + NADPH + Acetoacetyl-CoA → NADP + (R)-3-Hydroxybutanoyl-CoA  (cytosol)
   Genes: FZTC01000007_1_83 or FZTC01000010_1_155 or FZTC01000015_1_469 or FZTC01000022_1_258 or FZTC01000034_1_61

4. (3R)-3-Hydroxybutanoyl-CoA hydro-lyase (rxn02168_c0), EC 4.2.1.55
   (R)-3-Hydroxybutanoyl-CoA ⇌ H2O + Crotonyl-CoA  (cytosol)
   Genes: FZTC01000019_1_97

5. (S)-3-Hydroxybutanoyl-CoA hydro-lyase (rxn02167_c0), EC 4.2.1.55
   (S)-3-Hydroxybutyryl-CoA ⇌ H2O + Crotonyl-CoA  (cytosol)
   Genes: FZTC01000019_1_97

6. rxn03874 (rxn03874_c0), EC 4.2.1.55
   H2O + H+ + Crotonyl-CoA ⇌ 3-Hydroxybutanoyl-CoA  (cytosol)
   Genes: FZTC01000019_1_97

7. 3-Hydroxybutyryl-CoA-hydratase (rxn13420_c0), EC 4.2.1.55
   H2O + H+ + Crotonyl-CoA ⇌ 3-Hydroxybutyryl-CoA  (cytosol)
   Genes: FZTC01000019_1_103 or FZTC01000019_1_104 or FZTC01000019_1_97

8. (S)-3-Hydroxybutanoyl-CoA:NADP+ oxidoreductase (rxn03861_c0), EC 1.1.1.36
   2 H+ + NADPH + Acetoacetyl-CoA → NADP + 3-Hydroxybutanoyl-CoA  (cytosol)
   Genes: FZTC01000007_1_83 or FZTC01000010_1_155 or FZTC01000015_1_469 or FZTC01000019_1_105 or FZTC01000022_1_258 or FZTC01000034_1_61

9. 3_Hydroxybutyryl_CoA_reductase (rxn11381_c0), EC 1.1.1.36
   NAD + M_3_Hydroxybutyryl_CoA ⇌ 2 H+ + NADH + Acetoacetyl-CoA  (cytosol)
   Genes: FZTC01000007_1_83 or FZTC01000010_1_155 or FZTC01000015_1_469 or FZTC01000022_1_258 or FZTC01000034_1_61

10. acetyl-CoA:propanoyl-CoA 2-C-acetyltransferase (rxn00676_c0), EC 2.3.1.16, 2.3.1.9
   Acetyl-CoA + Propionyl-CoA ⇌ CoA + 2-Methylacetoacetyl-CoA  (cytosol)
   Genes: FZTC01000007_1_82 or FZTC01000019_1_107 or FZTC01000019_1_573 or FZTC01000022_1_259 or FZTC01000023_1_88 or FZTC01000034_1_29

11. butanoyl-CoA:acetyl-CoA C-butanoyltransferase (rxn00874_c0), EC 2.3.1.16, 2.3.1.9
   Acetyl-CoA + Butyryl-CoA ⇌ CoA + 3-Oxohexanoyl-CoA  (cytosol)
   Genes: FZTC01000007_1_82 or FZTC01000019_1_107 or FZTC01000019_1_573 or FZTC01000022_1_259 or FZTC01000023_1_88 or FZTC01000034_1_29

12. (3R)-3-Hydroxyacyl-CoA:NADP+ oxidoreductase (rxn12770_c0), EC 1.1.1.36
   H+ + NADPH + 3-Oxohexanoyl-CoA ⇌ NADP + (R)-Hydroxyhexanoyl-CoA  (cytosol)
   Genes: FZTC01000007_1_83 or FZTC01000010_1_155 or FZTC01000015_1_469 or FZTC01000022_1_258 or FZTC01000034_1_61

13. Octanoyl-CoA:acetyl-CoA C-acyltransferase (rxn02680_c0), EC 2.3.1.16, 2.3.1.9
   Acetyl-CoA + Octanoyl-CoA ⇌ CoA + 3-Oxodecanoyl-CoA  (cytosol)
   Genes: FZTC01000007_1_82 or FZTC01000019_1_107 or FZTC01000019_1_573 or FZTC01000022_1_259 or FZTC01000023_1_88 or FZTC01000034_1_29

14. (3R)-3-Hydroxyacyl-CoA:NADP+ oxidoreductase (rxn12767_c0), EC 1.1.1.36
   H+ + NADPH + 3-Oxodecanoyl-CoA ⇌ NADP + (R)-Hydroxydecanoyl-CoA  (cytosol)
   Genes: FZTC01000007_1_83 or FZTC01000010_1_155 or FZTC01000015_1_469 or FZTC01000022_1_258 or FZTC01000034_1_61

15. myristoyl-CoA:acetylCoA C-myristoyltransferase (rxn02804_c0), EC 2.3.1.16, 2.3.1.9
   Acetyl-CoA + Myristoyl-CoA ⇌ CoA + 3-Oxopalmitoyl-CoA  (cytosol)
   Genes: FZTC01000007_1_82 or FZTC01000019_1_107 or FZTC01000019_1_573 or FZTC01000022_1_259 or FZTC01000023_1_88 or FZTC01000034_1_29

16. Decanoyl-CoA:acetyl-CoA C-acyltransferase (rxn03243_c0), EC 2.3.1.16, 2.3.1.9
   Acetyl-CoA + Decanoyl-CoA ⇌ CoA + 3-Oxododecanoyl-CoA  (cytosol)
   Genes: FZTC01000007_1_82 or FZTC01000019_1_107 or FZTC01000019_1_573 or FZTC01000022_1_259 or FZTC01000023_1_88 or FZTC01000034_1_29

17. (R)-Hydroxyacyl-CoA:NADP oxidoreductase (rxn12768_c0), EC 1.1.1.36
   H+ + NADPH + 3-Oxododecanoyl-CoA ⇌ NADP + (R)-3-Hydroxydodecanoyl-CoA  (cytosol)
   Genes: FZTC01000007_1_83 or FZTC01000010_1_155 or FZTC01000015_1_469 or FZTC01000022_1_258 or FZTC01000034_1_61

18. Hexanoyl-CoA:acetyl-CoA C-acyltransferase (rxn03248_c0), EC 2.3.1.16, 2.3.1.9
   Acetyl-CoA + Hexanoyl-CoA ⇌ CoA + 3-Oxooctanoyl-CoA  (cytosol)
   Genes: FZTC01000007_1_82 or FZTC01000019_1_107 or FZTC01000019_1_573 or FZTC01000022_1_259 or FZTC01000023_1_88 or FZTC01000034_1_29

19. (3R)-3-Hydroxyacyl-CoA:NADP+ oxidoreductase (rxn12771_c0), EC 1.1.1.36
   H+ + NADPH + 3-Oxooctanoyl-CoA ⇌ NADP + (R)-Hydroxyoctanoyl-CoA  (cytosol)
   Genes: FZTC01000007_1_83 or FZTC01000010_1_155 or FZTC01000015_1_469 or FZTC01000022_1_258 or FZTC01000034_1_61

20. rxn03796 (rxn03796_c0), EC 2.3.1.16, 2.3.1.9
   CoA + Benzoyl acetyl-CoA ⇌ H+ + Acetyl-CoA + Benzoyl-CoA  (cytosol)
   Genes: FZTC01000007_1_82 or FZTC01000019_1_107 or FZTC01000019_1_573 or FZTC01000022_1_259 or FZTC01000023_1_88 or FZTC01000034_1_29

21. Acyl-CoA:acetyl-CoA C-acyltransferase (rxn05831_c0), EC 2.3.1.16, 2.3.1.9
   Acetyl-CoA + Acyl-CoA ⇌ CoA + 3-Oxoacyl-CoA  (cytosol)
   Genes: FZTC01000007_1_82 or FZTC01000019_1_107 or FZTC01000019_1_573 or FZTC01000022_1_259 or FZTC01000023_1_88 or FZTC01000034_1_29

22. (3R)-3-Hydroxyacyl-CoA:NADP+ oxidoreductase (rxn06038_c0), EC 1.1.1.36
   NADP + (R)-3-Hydroxyacyl-CoA ⇌ H+ + NADPH + 3-Oxoacyl-CoA  (cytosol)
   Genes: FZTC01000007_1_83 or FZTC01000010_1_155 or FZTC01000015_1_469 or FZTC01000022_1_258

23. Lauroyl-CoA:acetyl-CoA C-acyltransferase (rxn06510_c0), EC 2.3.1.16, 2.3.1.9
   Acetyl-CoA + Lauroyl-CoA ⇌ CoA + 3-Oxotetradecanoyl-CoA  (cytosol)
   Genes: FZTC01000007_1_82 or FZTC01000019_1_107 or FZTC01000019_1_573 or FZTC01000022_1_259 or FZTC01000023_1_88 or FZTC01000034_1_29

24. (3R)-3-Hydroxyacyl-CoA:NADP+ oxidoreductase (rxn12769_c0), EC 1.1.1.36
   H+ + NADPH + 3-Oxotetradecanoyl-CoA ⇌ NADP + (R)-3-hydroxytetradecanoyl-coa  (cytosol)
   Genes: FZTC01000007_1_83 or FZTC01000010_1_155 or FZTC01000015_1_469 or FZTC01000022_1_258 or FZTC01000034_1_61

25. rxn07681 (rxn07681_c0), EC 2.3.1.16, 2.3.1.9
   Acetyl-CoA + OPC6-CoA ⇌ CoA + 3-Oxo-OPC8-CoA  (cytosol)
   Genes: FZTC01000007_1_82 or FZTC01000019_1_107 or FZTC01000019_1_573 or FZTC01000022_1_259 or FZTC01000023_1_88 or FZTC01000034_1_29

26. rxn07685 (rxn07685_c0), EC 2.3.1.16, 2.3.1.9
   Acetyl-CoA + OPC4-CoA ⇌ CoA + 3-Oxo-OPC6-CoA  (cytosol)
   Genes: FZTC01000007_1_82 or FZTC01000019_1_107 or FZTC01000019_1_573 or FZTC01000022_1_259 or FZTC01000023_1_88 or FZTC01000034_1_29

27. rxn07689 (rxn07689_c0), EC 2.3.1.16, 2.3.1.9
   Acetyl-CoA + (+)-7-Isojasmonic acid CoA ⇌ CoA + 3-Oxo-OPC4-CoA  (cytosol)
   Genes: FZTC01000007_1_82 or FZTC01000019_1_107 or FZTC01000019_1_573 or FZTC01000022_1_259 or FZTC01000023_1_88 or FZTC01000034_1_29

28. rxn07727 (rxn07727_c0), EC 2.3.1.16, 2.3.1.9
   Acetyl-CoA + (4Z,7Z,10Z,13Z,16Z,19Z)-Docosahexaenoyl-CoA ⇌ CoA + (6Z,9Z,12Z,15Z,18Z,21Z)-3-Oxotetracosahexa-6,9,12,15,18,21-enoyl-CoA  (cytosol)
   Genes: FZTC01000007_1_82 or FZTC01000019_1_107 or FZTC01000019_1_573 or FZTC01000022_1_259 or FZTC01000023_1_88 or FZTC01000034_1_29

29. rxn07743 (rxn07743_c0), EC 2.3.1.16, 2.3.1.9
   Acetyl-CoA + (4Z,7Z,10Z,13Z,16Z)-Docosapentaenoyl-CoA ⇌ CoA + (6Z,9Z,12Z,15Z,18Z)-3-Oxotetracosapenta-6,9,12,15,18-enoyl-CoA  (cytosol)
   Genes: FZTC01000007_1_82 or FZTC01000019_1_107 or FZTC01000019_1_573 or FZTC01000022_1_259 or FZTC01000023_1_88 or FZTC01000034_1_29

30. 7-methyl-3-oxo-6-octenoyl-CoA:acetyl-CoA C-acyltransferase (rxn07880_c0), EC 2.3.1.16, 2.3.1.9
   CoA + 7-Methyl-3-oxo-6-octenoyl-CoA ⇌ Acetyl-CoA + 5-Methylhex-4-enoyl-CoA  (cytosol)
   Genes: FZTC01000007_1_82 or FZTC01000019_1_107 or FZTC01000019_1_573 or FZTC01000022_1_259 or FZTC01000023_1_88 or FZTC01000034_1_29

31. 3-methylcrotonyl-CoA:acetyl-CoA C-acyltransferase (rxn07884_c0), EC 2.3.1.16, 2.3.1.9
   CoA + 5-Methyl-3-oxo-4-hexenoyl-CoA ⇌ H+ + Acetyl-CoA + Dimethylacryloyl-CoA  (cytosol)
   Genes: FZTC01000007_1_82 or FZTC01000019_1_107 or FZTC01000019_1_573 or FZTC01000022_1_259 or FZTC01000023_1_88 or FZTC01000034_1_29

32. acetyl-CoA C-acyltransferase, putative / 3-ketoacyl-CoA thiolase, putative (rxn03288_c0), EC 2.3.1.16, 2.3.1.9
   CoA + 3alpha,7alpha-Dihydroxy-5beta-24-oxocholestanoyl-CoA → Propionyl-CoA + Chenodeoxyglycocholoyl-CoA  (cytosol)
   Genes: FZTC01000007_1_82 or FZTC01000019_1_107 or FZTC01000019_1_573 or FZTC01000022_1_259 or FZTC01000023_1_88 or FZTC01000034_1_29

33. 3-ketoacyl-CoA thiolase (rxn08767_c0), EC 2.3.1.16, 2.3.1.9
   CoA + 3-Oxostearoyl-CoA → H+ + Acetyl-CoA + Palmitoyl-CoA  (cytosol)
   Genes: FZTC01000007_1_82 or FZTC01000019_1_107 or FZTC01000019_1_573 or FZTC01000022_1_259 or FZTC01000023_1_88 or FZTC01000034_1_29

Genes: FZTC01000007_1_82, FZTC01000019_1_107, FZTC01000019_1_573, FZTC01000022_1_259, FZTC01000023_1_88, FZTC01000034_1_29, FZTC01000007_1_83, FZTC01000010_1_155, FZTC01000015_1_469, FZTC01000022_1_258, FZTC01000034_1_61, FZTC01000019_1_97, FZTC01000019_1_105, FZTC01000019_1_103, FZTC01000019_1_104